2014_05_20_model (marichards/methanococcus): Propanoate metabolism
Organism: an organism or community that the file does not name
4 reactions and 1 gene.
The model file names no subsystems; reactions are grouped by the subsystem or pathway that their identifiers have in BiGG, VMH, KEGG or MetaCyc, so a group may be only a fragment of its pathway.

- CoA + Propionyladenylate -> AMP + Propionyl-CoA in the cytosol. Propinol adenylate:CoA ligase (AMP-forming) (EC 6.2.1.1, 6.2.1.17), encoded by mmp0148.
- CoA + ATP + Propionate <-> Phosphate + ADP + Propionyl-CoA in the cytosol. Propanoate:CoA ligase (ADP-forming) (EC 6.2.1.13), encoded by mmp0148.
- PPi + Propionyladenylate -> H + ATP + Propionate in the cytosol. Propanoate:CoA ligase (AMP-forming) (EC 6.2.1.1, 6.2.1.17), encoded by mmp0148.
- Acetyl-CoA + Oxaloacetate -> Pyruvate + Malonyl-CoA in the cytosol. Malonyl-CoA:pyruvate carboxyltransferase (EC 2.1.3.1), no gene assigned.